O-Antigen repeat unit biosynthesis - Enterococcus faecalis DENG1
KEGG pathway efn00542
Organism: Enterococcus faecalis DENG1 (Prokaryotes > Bacteria > Bacilli > Enterococcus)
The steps and any description are KEGG's general ones. This genome's genes are matched to them by orthology.
Class: Metabolism > Glycan biosynthesis and metabolism

O-antigen is a repetitive glycan polymer synthesized as the most variable part in the lipopolysaccharide (LPS) biosynthesis (map00541). Structural diversity of O-antigen repeat units results from genetic diversity as summarized here for completely sequenced Escherichia coli genomes, many of which are for pathogenic strains.

## Genes
- tagO (DENG_02242): Glycosyl transferase, group 4 family protein [K02851; EC 2.7.8.33, 2.7.8.35]
